One subsystem of model_updatedBiggDatabase (BioSystemsUM/bit-analysis), a genome-scale metabolic model of an organism or community that the file does not name: 265 reactions and 22 genes (part 2 of 2).
The model file names no subsystems; reactions are grouped by the subsystem or pathway that their identifiers have in BiGG, VMH, KEGG or MetaCyc, so a group may be only a fragment of its pathway.

136. h2o c⇌h2o cx
   h2o c H2O H2O [cytosol] ⇌ h2o cx H2O H2O [carboxyzome]

137. no2 e⇌no2 p
   no2 e Nitrite [extracellular space] ⇌ no2 p Nitrite [periplasm]

138. zn2 e⇌zn2 p
   zn2 e Zinc [extracellular space] ⇌ zn2 p Zinc [periplasm]

139. atp c+h2o c+zn2 p→adp c+h c+pi c+zn2 c, EC 3.6.3.5
   zn2 p Zinc [periplasm] + atp c ATP C10H12N5O13P3 [cytosol] + h2o c H2O H2O [cytosol] → pi c Phosphate [cytosol] + adp c ADP C10H12N5O10P2 [cytosol] + h c H+ [cytosol] + zn2 c Zinc [cytosol]

140. sucr_e⇌
   sucr e Sucrose C12H22O11 [extracellular space] → sucr_e_Sucrose C12H22O11_C12H22O11 [outside]

141. 2pg_e⇌
   2pg e D-Glycerate 2-phosphate [extracellular space] → 2pg_e_D-Glycerate 2-phosphate_C3H4O7P [outside]

142. o2 c+pcrd u+p700 exc um→o2s c+pcox u+p700 um
   pcrd u Plastocyanin(Cu+) [thylakoid] + p700 exc um PSI reaction center P700, excited [thylakoid membrane] + o2 c O2 O2 [cytosol] → pcox u Plastocyanin(Cu2+) [thylakoid] + o2s c Superoxide anion [cytosol] + p700 um PSI reaction center P700 [thylakoid membrane]

143. h2o e⇌h2o c
   h2o e H2O H2O [extracellular space] ⇌ h2o c H2O H2O [cytosol]

144. atp c+h2o c+malt e→adp c+h c+malt c+pi c, EC 3.6.3.19
   malt e Maltose C12H22O11 [extracellular space] + atp c ATP C10H12N5O13P3 [cytosol] + h2o c H2O H2O [cytosol] → pi c Phosphate [cytosol] + adp c ADP C10H12N5O10P2 [cytosol] + h c H+ [cytosol] + malt c Maltose C12H22O11 [cytosol]

145. atp c+h2o c+gal e→adp c+gal c+h c+pi c, EC 3.6.3.17
   gal e D-Galactose [extracellular space] + atp c ATP C10H12N5O13P3 [cytosol] + h2o c H2O H2O [cytosol] → pi c Phosphate [cytosol] + adp c ADP C10H12N5O10P2 [cytosol] + h c H+ [cytosol] + gal c D-Galactose [cytosol]

146. gua e⇌gua c
   gua e Guanine [extracellular space] ⇌ gua c Guanine [cytosol]

147. bz e⇌bz c
   bz e Benzoate [extracellular space] ⇌ bz c Benzoate [cytosol]

148. atp c+h2o c+inost e→adp c+h c+inost c+pi c
   inost e Myo-Inositol [extracellular space] + atp c ATP C10H12N5O13P3 [cytosol] + h2o c H2O H2O [cytosol] → pi c Phosphate [cytosol] + adp c ADP C10H12N5O10P2 [cytosol] + h c H+ [cytosol] + inost c Myo-Inositol [cytosol]

149. photon610_e⇌
   photon610 e Photon (600nm-620nm) [extracellular space] ⇌ photon610_e_Photon (600nm-620nm)_Z [outside]

150. co2 e⇌co2 p
   co2 e CO2 CO2 [extracellular space] ⇌ co2 p CO2 CO2 [periplasm]

151. 0.138caro c+0.012zeax c+0.85cholphya c+photon430 e→0.85chla soret exc c+0.138bcaro exc c+0.012zeax exc c
   0.012 zeax c Zeaxanthin [cytosol] + photon430 e Photon (420nm-440nm) [extracellular space] + 0.138 caro c Beta-Carotene [cytosol] + 0.85 cholphya c Chlorophyll a [cytosol] → 0.012 zeax exc c Zeaxanthin (excited) [cytosol] + 0.138 bcaro exc c Excited beta-carotene [cytosol] + 0.85 chla soret exc c Excited chlorophyll A, Soret band (short wavelength) [cytosol]

152. for e←for c
   for c Formate [cytosol] → for e Formate [extracellular space]

153. pep c+mnl e→mnl1p c+pyr c
   mnl e D-Mannitol [extracellular space] + pep c Phosphoenolpyruvate [cytosol] → mnl1p c D-Mannitol 1-phosphate [cytosol] + pyr c Pyruvate [cytosol]

154. urea_e⇌
   urea e Urea CH4N2O [extracellular space] → urea_e_Urea CH4N2O_CH4N2O [outside] Closed in the default model.

155. pep c+fru e→f1p c+pyr c
   fru e D-Fructose [extracellular space] + pep c Phosphoenolpyruvate [cytosol] → f1p c D-Fructose 1-phosphate [cytosol] + pyr c Pyruvate [cytosol]

156. pime e⇌pime c
   pime e Pimelate [extracellular space] ⇌ pime c Pimelate [cytosol]

157. arg L e⇌arg L p
   arg L e L-Arginine [extracellular space] ⇌ arg L p L-Arginine [periplasm]

158. atp c+h2o c+arg L p→adp c+arg L c+h c+pi c, EC 3.6.3.21
   atp c ATP C10H12N5O13P3 [cytosol] + h2o c H2O H2O [cytosol] + arg L p L-Arginine [periplasm] → pi c Phosphate [cytosol] + adp c ADP C10H12N5O10P2 [cytosol] + h c H+ [cytosol] + arg L c L-Arginine [cytosol]

159. phycy c+photon630 e→phycy exc c
   phycy c (3Z)-Phycocyanobilin [cytosol] + photon630 e Photon (620nm-640nm) [extracellular space] → phycy exc c Excited phycocyanin [cytosol]

160. pqh2 c→pqh2 um
   pqh2 c Plastoquinol [cytosol] → pqh2 um Plastoquinol [thylakoid membrane]

161. malttr_e⇌
   malttr e Maltotriose C18H32O16 [extracellular space] → malttr_e_Maltotriose C18H32O16_C18H32O16 [outside]

162. phycy c+photon650 e→phycy exc c
   phycy c (3Z)-Phycocyanobilin [cytosol] + photon650 e Photon (640nm-660nm) [extracellular space] → phycy exc c Excited phycocyanin [cytosol]

163. o2 e⇌o2 p
   o2 e O2 O2 [extracellular space] ⇌ o2 p O2 O2 [periplasm]

164. spmd e⇌spmd p
   spmd e Spermidine [extracellular space] ⇌ spmd p Spermidine [periplasm]

165. nmn_e⇌
   nmn e NMN C11H14N2O8P [extracellular space] → nmn_e_NMN C11H14N2O8P_C11H14N2O8P [outside]

166. leu L e⇌leu L p
   leu L e L-Leucine [extracellular space] ⇌ leu L p L-Leucine [periplasm]

167. atp c+h2o c+leu L p→adp c+h c+leu L c+pi c
   atp c ATP C10H12N5O13P3 [cytosol] + h2o c H2O H2O [cytosol] + leu L p L-Leucine [periplasm] → pi c Phosphate [cytosol] + adp c ADP C10H12N5O10P2 [cytosol] + h c H+ [cytosol] + leu L c L-Leucine [cytosol]

168. phycy c+photon670 e→phycy exc c
   photon670 e Photon (660nm-680nm) [extracellular space] + phycy c (3Z)-Phycocyanobilin [cytosol] → phycy exc c Excited phycocyanin [cytosol]

169. o2_e⇌
   o2 e O2 O2 [extracellular space] ⇌ o2_e_O2 O2_O2 [outside]

170. photon550_e⇌
   photon550 e Photon (540nm-560nm) [extracellular space] ⇌ photon550_e_Photon (540nm-560nm)_Z [outside]

171. atp c+h2o c+gln L e→adp c+gln L c+h c+pi c, EC 3.6.3.21
   gln L e L-Glutamine [extracellular space] + atp c ATP C10H12N5O13P3 [cytosol] + h2o c H2O H2O [cytosol] → pi c Phosphate [cytosol] + adp c ADP C10H12N5O10P2 [cytosol] + h c H+ [cytosol] + gln L c L-Glutamine [cytosol]

172. cu2 e⇌cu2 p
   cu2 e Copper [extracellular space] ⇌ cu2 p Copper [periplasm]

173. hxan e⇌hxan c
   hxan e Hypoxanthine [extracellular space] ⇌ hxan c Hypoxanthine [cytosol]

174. k e⇌k p
   k e Potassium [extracellular space] ⇌ k p Potassium [periplasm]

175. 3pg cx→3pg c
   3pg cx 3-Phospho-D-glycerate [carboxyzome] → 3pg c 3-Phospho-D-glycerate [cytosol]

176. atp c+h2o c+met L e→adp c+h c+met L c+pi c
   met L e L-Methionine [extracellular space] + atp c ATP C10H12N5O13P3 [cytosol] + h2o c H2O H2O [cytosol] → pi c Phosphate [cytosol] + adp c ADP C10H12N5O10P2 [cytosol] + h c H+ [cytosol] + met L c L-Methionine [cytosol]

177. photon590_e⇌
   photon590 e Photon (580nm-600nm) [extracellular space] ⇌ photon590_e_Photon (580nm-600nm)_Z [outside]

178. atp c+h2o c+thm e→adp c+h c+pi c+thm c
   atp c ATP C10H12N5O13P3 [cytosol] + h2o c H2O H2O [cytosol] + thm e Thiamin [extracellular space] → pi c Phosphate [cytosol] + adp c ADP C10H12N5O10P2 [cytosol] + h c H+ [cytosol] + thm c Thiamin [cytosol]

179. hco3 e⇌hco3 p
   hco3 e Bicarbonate [extracellular space] ⇌ hco3 p Bicarbonate [periplasm]

180. atp c+h2o c+hco3 p→adp c+h c+hco3 c+pi c
   hco3 p Bicarbonate [periplasm] + atp c ATP C10H12N5O13P3 [cytosol] + h2o c H2O H2O [cytosol] → pi c Phosphate [cytosol] + adp c ADP C10H12N5O10P2 [cytosol] + h c H+ [cytosol] + hco3 c Bicarbonate [cytosol]

181. hco3 c→hco3 cx
   hco3 c Bicarbonate [cytosol] → hco3 cx Bicarbonate [carboxyzome]

182. glyc c⇌glyc e
   glyc c Glycerol [cytosol] ⇌ glyc e Glycerol [extracellular space]

183. anhgm4p p+h p→anhgm4p c+h c
   h p H+ [periplasm] + anhgm4p p N-Acetyl-D-glucosamine(anhydrous)N-Acetylmuramyl-tetrapeptide [periplasm] → anhgm4p c N-Acetyl-D-glucosamine(anhydrous)N-Acetylmuramyl-tetrapeptide [cytosol] + h c H+ [cytosol]

184. atp c+h2o c+spmd e→adp c+h c+pi c+spmd c, EC 3.6.3.31
   spmd e Spermidine [extracellular space] + atp c ATP C10H12N5O13P3 [cytosol] + h2o c H2O H2O [cytosol] → pi c Phosphate [cytosol] + adp c ADP C10H12N5O10P2 [cytosol] + h c H+ [cytosol] + spmd c Spermidine [cytosol]

185. atp c+h2o c+asp L e→adp c+asp L c+h c+pi c, EC 3.6.3.21
   asp L e L-Aspartate [extracellular space] + atp c ATP C10H12N5O13P3 [cytosol] + h2o c H2O H2O [cytosol] → pi c Phosphate [cytosol] + adp c ADP C10H12N5O10P2 [cytosol] + h c H+ [cytosol] + asp L c L-Aspartate [cytosol]

186. h2co3 e⇌h2co3 c
   h2co3 e Carbonic acid [extracellular space] ⇌ h2co3 c Carbonic acid [cytosol]

187. atp c+h2o c+ptrc e→adp c+h c+pi c+ptrc c, EC 3.6.3.31
   ptrc e Putrescine [extracellular space] + atp c ATP C10H12N5O13P3 [cytosol] + h2o c H2O H2O [cytosol] → pi c Phosphate [cytosol] + adp c ADP C10H12N5O10P2 [cytosol] + h c H+ [cytosol] + ptrc c Putrescine [cytosol]

188. fe2_e⇌
   fe2 e Fe2+ mitochondria [extracellular space] ⇌ fe2_e_Fe2+ mitochondria_Fe [outside]

189. asn L e+na1 e→asn L c+na1 c
   asn L e L-Asparagine [extracellular space] + na1 e Sodium [extracellular space] → na1 c Sodium [cytosol] + asn L c L-Asparagine [cytosol]

190. atp c+h2o c+taur e→adp c+h c+pi c+taur c, EC 3.6.3.36
   taur e Taurine C2H7NO3S [extracellular space] + atp c ATP C10H12N5O13P3 [cytosol] + h2o c H2O H2O [cytosol] → pi c Phosphate [cytosol] + adp c ADP C10H12N5O10P2 [cytosol] + h c H+ [cytosol] + taur c Taurine C2H7NO3S [cytosol]
   Genes: WP_004091068

191. atp c+h2o c+ile L e→adp c+h c+ile L c+pi c
   ile L e L-Isoleucine [extracellular space] + atp c ATP C10H12N5O13P3 [cytosol] + h2o c H2O H2O [cytosol] → pi c Phosphate [cytosol] + adp c ADP C10H12N5O10P2 [cytosol] + h c H+ [cytosol] + ile L c L-Isoleucine [cytosol]

192. cholphya c+photon690 e→0.9chla qy1 exc c+0.1chla qy2 exc c
   photon690 e Photon (680nm-700nm) [extracellular space] + cholphya c Chlorophyll a [cytosol] → 0.9 chla qy1 exc c Photosystem I excited chlorophyll A, Qy band (long wavelength) [cytosol] + 0.1 chla qy2 exc c Photosystem II excited chlorophyll A, Qy band (long wavelength) [cytosol]

193. h2o_e⇌
   h2o e H2O H2O [extracellular space] ⇌ h2o_e_H2O H2O_H2O [outside]

194. f6p_e⇌
   f6p e D-Fructose 6-phosphate [extracellular space] → f6p_e_D-Fructose 6-phosphate_C6H11O9P [outside]

195. o2 p⇌o2 c
   o2 p O2 O2 [periplasm] ⇌ o2 c O2 O2 [cytosol]

196. co2 e⇌co2 c
   co2 e CO2 CO2 [extracellular space] ⇌ co2 c CO2 CO2 [cytosol]

197. ACP_c⇌
   ACP_c_Acyl carrier protein_C11H21N2O7PRS [outside] → ACP c Acyl carrier protein [cytosol]

198. ca2 e⇌ca2 p, EC 3.6.3.8
   ca2 e Calcium [extracellular space] ⇌ ca2 p Calcium [periplasm]

199. atp c+h2o c+pheme e→adp c+h c+pheme c+pi c, EC 3.6.3.41
   pheme e Protoheme C34H30FeN4O4 [extracellular space] + atp c ATP C10H12N5O13P3 [cytosol] + h2o c H2O H2O [cytosol] → pheme c Protoheme C34H30FeN4O4 [cytosol] + pi c Phosphate [cytosol] + adp c ADP C10H12N5O10P2 [cytosol] + h c H+ [cytosol]

200. photon510_e⇌
   photon510 e Photon (500nm-520nm) [extracellular space] ⇌ photon510_e_Photon (500nm-520nm)_Z [outside]

201. atp c+h2o c+fe2 e→adp c+fe2 c+h c+pi c
   fe2 e Fe2+ mitochondria [extracellular space] + atp c ATP C10H12N5O13P3 [cytosol] + h2o c H2O H2O [cytosol] → pi c Phosphate [cytosol] + adp c ADP C10H12N5O10P2 [cytosol] + h c H+ [cytosol] + fe2 c Fe2+ mitochondria [cytosol]
   Genes: WP_004089649

202. phycy c+photon570 e→phycy exc c
   photon570 e Photon (560nm-580nm) [extracellular space] + phycy c (3Z)-Phycocyanobilin [cytosol] → phycy exc c Excited phycocyanin [cytosol]

203. 0.92caro c+0.08zeax c+photon470 e→0.92bcaro exc c+0.08zeax exc c
   0.08 zeax c Zeaxanthin [cytosol] + photon470 e Photon (460nm-480nm) [extracellular space] + 0.92 caro c Beta-Carotene [cytosol] → 0.08 zeax exc c Zeaxanthin (excited) [cytosol] + 0.92 bcaro exc c Excited beta-carotene [cytosol]

204. atp c+h2o c+colipacy p→adp c+h c+pi c+colipacy e
   colipacy_p_O-antigen bound to core oligosaccharide lipid A (Synechococcus elongatus 7942) [periplasm] + atp c ATP C10H12N5O13P3 [cytosol] + h2o c H2O H2O [cytosol] → pi c Phosphate [cytosol] + adp c ADP C10H12N5O10P2 [cytosol] + h c H+ [cytosol] + colipacy_e_O-antigen bound to core oligosaccharide lipid A (Synechococcus elongatus 7942) [extracellular space]

205. atp c+h2o c+ala L e→adp c+ala L c+h c+pi c
   ala L e L-Alanine [extracellular space] + atp c ATP C10H12N5O13P3 [cytosol] + h2o c H2O H2O [cytosol] → pi c Phosphate [cytosol] + adp c ADP C10H12N5O10P2 [cytosol] + h c H+ [cytosol] + ala L c L-Alanine [cytosol]

206. phycy c+photon610 e→phycy exc c
   photon610 e Photon (600nm-620nm) [extracellular space] + phycy c (3Z)-Phycocyanobilin [cytosol] → phycy exc c Excited phycocyanin [cytosol]

207. chol_e⇌
   chol e Choline C5H14NO [extracellular space] → chol_e_Choline C5H14NO_C5H14NO [outside] Closed in the default model.

208. 4hoxpac_e⇌
   4hoxpac e 4 Hydroxyphenylacetic acid C8H8O3 [extracellular space] → 4hoxpac_e_4 Hydroxyphenylacetic acid C8H8O3_C8H8O3 [outside]

209. mobd e⇌mobd p
   mobd e Molybdate [extracellular space] ⇌ mobd p Molybdate [periplasm]

210. rb15bp c→rb15bp cx
   rb15bp c D-Ribulose 1,5-bisphosphate [cytosol] → rb15bp cx D-Ribulose 1,5-bisphosphate [carboxyzome]

211. g6p_e⇌
   g6p e D-Glucose 6-phosphate [extracellular space] → g6p_e_D-Glucose 6-phosphate_C6H11O9P [outside]

212. pheme_e⇌
   pheme e Protoheme C34H30FeN4O4 [extracellular space] → pheme_e_Protoheme C34H30FeN4O4_C34H30FeN4O4 [outside]

213. h2co3_e⇌
   h2co3 e Carbonic acid [extracellular space] → h2co3_e_Carbonic acid_H2CO3 [outside]

214. glycogen_c⇌
   glycogen c Glycogen C6H10O5 [cytosol] → glycogen_c_Glycogen C6H10O5_C6H10O5 [outside] Closed in the default model.

215. taur_e⇌
   taur e Taurine C2H7NO3S [extracellular space] → taur_e_Taurine C2H7NO3S_C2H7NO3S [outside]

216. co2_e⇌
   co2 e CO2 CO2 [extracellular space] ⇌ co2_e_CO2 CO2_CO2 [outside]

217. amylose_c⇌
   amylose c Amylose HR [outside] → amylose c Amylose [cytosol]

218. photon670_e⇌
   photon670 e Photon (660nm-680nm) [extracellular space] ⇌ photon670_e_Photon (660nm-680nm)_Z [outside]

219. h2o p⇌h2o c
   h2o p H2O H2O [periplasm] ⇌ h2o c H2O H2O [cytosol]

220. photon650_e⇌
   photon650 e Photon (640nm-660nm) [extracellular space] ⇌ photon650_e_Photon (640nm-660nm)_Z [outside]

221. atp c+h2o c+glu L e→adp c+glu L c+h c+pi c, EC 3.6.3.21
   glu L e L-Glutamate [extracellular space] + atp c ATP C10H12N5O13P3 [cytosol] + h2o c H2O H2O [cytosol] → pi c Phosphate [cytosol] + adp c ADP C10H12N5O10P2 [cytosol] + h c H+ [cytosol] + glu L c L-Glutamate [cytosol]

222. glu L c⇌glu L r
   glu L c L-Glutamate [cytosol] ⇌ glu L r L-Glutamate [endoplasmic reticulum]

223. photon470_e⇌
   photon470 e Photon (460nm-480nm) [extracellular space] ⇌ photon470_e_Photon (460nm-480nm)_Z [outside]

224. atp c+h2o c+sucr e→adp c+h c+pi c+sucr c
   sucr e Sucrose C12H22O11 [extracellular space] + atp c ATP C10H12N5O13P3 [cytosol] + h2o c H2O H2O [cytosol] → pi c Phosphate [cytosol] + sucr_c_Sucrose C12H22O11 [cytosol] + adp c ADP C10H12N5O10P2 [cytosol] + h c H+ [cytosol]

225. malt_e⇌
   malt e Maltose C12H22O11 [extracellular space] → malt_e_Maltose C12H22O11_C12H22O11 [outside]

226. atp c+h2o c+arg L e→adp c+arg L c+h c+pi c, EC 3.6.3.21
   arg L e L-Arginine [extracellular space] + atp c ATP C10H12N5O13P3 [cytosol] + h2o c H2O H2O [cytosol] → pi c Phosphate [cytosol] + adp c ADP C10H12N5O10P2 [cytosol] + h c H+ [cytosol] + arg L c L-Arginine [cytosol]

227. mn2 e⇌mn2 p
   mn2 e Manganese [extracellular space] ⇌ mn2 p Manganese [periplasm]

228. atp c+h2o c+mn2 p→adp c+h c+mn2 c+pi c, EC 3.6.3.35
   mn2 p Manganese [periplasm] + atp c ATP C10H12N5O13P3 [cytosol] + h2o c H2O H2O [cytosol] → pi c Phosphate [cytosol] + adp c ADP C10H12N5O10P2 [cytosol] + h c H+ [cytosol] + mn2 c Manganese [cytosol]

229. atp c+h2o c+leu L e→adp c+h c+leu L c+pi c
   leu L e L-Leucine [extracellular space] + atp c ATP C10H12N5O13P3 [cytosol] + h2o c H2O H2O [cytosol] → pi c Phosphate [cytosol] + adp c ADP C10H12N5O10P2 [cytosol] + h c H+ [cytosol] + leu L c L-Leucine [cytosol]

230. atp c+h2o c+malttr e→adp c+h c+malttr c+pi c
   malttr e Maltotriose C18H32O16 [extracellular space] + atp c ATP C10H12N5O13P3 [cytosol] + h2o c H2O H2O [cytosol] → pi c Phosphate [cytosol] + adp c ADP C10H12N5O10P2 [cytosol] + h c H+ [cytosol] + malttr c Maltotriose C18H32O16 [cytosol]

231. g1p_e⇌
   g1p e D-Glucose 1-phosphate [extracellular space] → g1p_e_D-Glucose 1-phosphate_C6H11O9P [outside]

232. phycy c+photon550 e→phycy exc c
   phycy c (3Z)-Phycocyanobilin [cytosol] + photon550 e Photon (540nm-560nm) [extracellular space] → phycy exc c Excited phycocyanin [cytosol]

233. ad e←ad c
   ad c Acetamide [cytosol] → ad e Acetamide [extracellular space]

234. 0.92caro c+0.08zeax c+photon490 e→0.92bcaro exc c+0.08zeax exc c
   0.08 zeax c Zeaxanthin [cytosol] + photon490 e Photon (451 to 526 nm, blue/green) [extracellular space] + 0.92 caro c Beta-Carotene [cytosol] → 0.08 zeax exc c Zeaxanthin (excited) [cytosol] + 0.92 bcaro exc c Excited beta-carotene [cytosol]

235. photon450_e⇌
   photon450 e Photon (417 to 472 nm, indigo/blue) [extracellular space] ⇌ photon450_e_Photon (417 to 472 nm, indigo/blue)_Z [outside]

236. o2 u⇌o2 c
   o2 u O2 O2 [thylakoid] ⇌ o2 c O2 O2 [cytosol]

237. urea e⇌urea c
   urea e Urea CH4N2O [extracellular space] ⇌ urea c Urea CH4N2O [cytosol]

238. atp c+h2o c+thr L e→adp c+h c+pi c+thr L c
   thr L e L-Threonine [extracellular space] + atp c ATP C10H12N5O13P3 [cytosol] + h2o c H2O H2O [cytosol] → pi c Phosphate [cytosol] + adp c ADP C10H12N5O10P2 [cytosol] + thr L c L-Threonine [cytosol] + h c H+ [cytosol]

239. atp c+h2o c+ala D p→adp c+ala D c+h c+pi c
   ala D p D-Alanine [periplasm] + atp c ATP C10H12N5O13P3 [cytosol] + h2o c H2O H2O [cytosol] → pi c Phosphate [cytosol] + adp c ADP C10H12N5O10P2 [cytosol] + h c H+ [cytosol] + ala D c D-Alanine [cytosol]

240. cynt_e⇌
   cynt e Cyanate [extracellular space] → cynt e Cyanate CNO [outside]

241. cynt e⇌cynt p
   cynt e Cyanate [extracellular space] ⇌ cynt p Cyanate [periplasm]

242. 2obut e⇌2obut c
   2obut e 2-Oxobutanoate [extracellular space] ⇌ 2obut c 2-Oxobutanoate [cytosol]

243. glu L e+na1 e→glu L c+na1 c
   na1 e Sodium [extracellular space] + glu L e L-Glutamate [extracellular space] → na1 c Sodium [cytosol] + glu L c L-Glutamate [cytosol]
   Genes: WP_004088662 or WP_004572863 or WP_004087914

244. no e⇌no c
   no e Nitric oxide [extracellular space] ⇌ no c Nitric oxide [cytosol]

245. meoh e⇌meoh p
   meoh e Methanol [extracellular space] ⇌ meoh p Methanol [periplasm]

246. meoh p⇌meoh c
   meoh p Methanol [periplasm] ⇌ meoh c Methanol [cytosol]

247. gln L e⇌gln L p
   gln L e L-Glutamine [extracellular space] ⇌ gln L p L-Glutamine [periplasm]

248. atp c+h2o c+gln L p→adp c+gln L c+h c+pi c, EC 3.6.3.21
   gln L p L-Glutamine [periplasm] + atp c ATP C10H12N5O13P3 [cytosol] + h2o c H2O H2O [cytosol] → pi c Phosphate [cytosol] + adp c ADP C10H12N5O10P2 [cytosol] + h c H+ [cytosol] + gln L c L-Glutamine [cytosol]

249. nh4 e⇌nh4 p
   nh4 e Ammonium [extracellular space] ⇌ nh4 p Ammonium [periplasm]

250. pi e⇌pi p
   pi e Phosphate [extracellular space] ⇌ pi p Phosphate [periplasm]

251. atp c+h2o c+pi p→adp c+h c+2.0pi c, EC 3.6.3.27
   atp c ATP C10H12N5O13P3 [cytosol] + h2o c H2O H2O [cytosol] + pi p Phosphate [periplasm] → 2 pi c Phosphate [cytosol] + adp c ADP C10H12N5O10P2 [cytosol] + h c H+ [cytosol]

252. asp D c⇌asp D e
   asp D c D-Aspartate [cytosol] ⇌ asp D e D-Aspartate [extracellular space]

253. atp c+h2o c+cys L e→adp c+cys L c+h c+pi c, EC 3.6.3.21
   cys L e L-Cysteine [extracellular space] + atp c ATP C10H12N5O13P3 [cytosol] + h2o c H2O H2O [cytosol] → pi c Phosphate [cytosol] + adp c ADP C10H12N5O10P2 [cytosol] + h c H+ [cytosol] + cys L c L-Cysteine [cytosol]

254. thymd_e⇌
   thymd e Thymidine C10H14N2O5 [extracellular space] → thymd_e_Thymidine C10H14N2O5_C10H14N2O5 [outside]

255. atp c+h2o c+val L e→adp c+h c+pi c+val L c
   atp c ATP C10H12N5O13P3 [cytosol] + h2o c H2O H2O [cytosol] + val L e L-Valine [extracellular space] → pi c Phosphate [cytosol] + adp c ADP C10H12N5O10P2 [cytosol] + h c H+ [cytosol] + val L c L-Valine [cytosol]

256. atp c+h2o c+rmn e→adp c+h c+pi c+rmn c
   rmn e L-Rhamnose [extracellular space] + atp c ATP C10H12N5O13P3 [cytosol] + h2o c H2O H2O [cytosol] → pi c Phosphate [cytosol] + adp c ADP C10H12N5O10P2 [cytosol] + h c H+ [cytosol] + rmn c L-Rhamnose [cytosol]

257. glyclt e→glyclt c
   glyclt e Glycolate C2H3O3 [extracellular space] → glyclt c Glycolate C2H3O3 [cytosol]

258. atp c+h2o c+rib D e→adp c+h c+pi c+rib D c, EC 3.6.3.17
   rib D e D-Ribose [extracellular space] + atp c ATP C10H12N5O13P3 [cytosol] + h2o c H2O H2O [cytosol] → pi c Phosphate [cytosol] + adp c ADP C10H12N5O10P2 [cytosol] + h c H+ [cytosol] + rib D c D-Ribose [cytosol]

259. anhgm p+h p→anhgm c+h c
   anhgm p N-Acetyl-D-glucosamine(anhydrous)N-Acetylmuramic acid [periplasm] + h p H+ [periplasm] → h c H+ [cytosol] + anhgm c N-Acetyl-D-glucosamine(anhydrous)N-Acetylmuramic acid [cytosol]

260. photon690_e⇌
   photon690 e Photon (680nm-700nm) [extracellular space] ⇌ photon690_e_Photon (680nm-700nm)_Z [outside]

261. photon430_e⇌
   photon430 e Photon (420nm-440nm) [extracellular space] ⇌ photon430_e_Photon (420nm-440nm)_Z [outside]

262. phycy c+photon530 e→phycy exc c
   phycy c (3Z)-Phycocyanobilin [cytosol] + photon530 e Photon (520nm-540nm) [extracellular space] → phycy exc c Excited phycocyanin [cytosol]

263. atp c+h2o c+his L e→adp c+h c+his L c+pi c, EC 3.6.3.21
   his L e L-Histidine [extracellular space] + atp c ATP C10H12N5O13P3 [cytosol] + h2o c H2O H2O [cytosol] → pi c Phosphate [cytosol] + adp c ADP C10H12N5O10P2 [cytosol] + h c H+ [cytosol] + his L c L-Histidine [cytosol]
   Genes: WP_004087507 or WP_004089270 or WP_004089219 or WP_004091068 or WP_004090576 or WP_011097998 or WP_004089839

264. atp c+h2o c+icolipacy c→adp c+h c+pi c+icolipacy p
   icolipacy_c_Inner core oligosaccharide lipid A (Synechococcus elongatus 7942) [cytosol] + atp c ATP C10H12N5O13P3 [cytosol] + h2o c H2O H2O [cytosol] → pi c Phosphate [cytosol] + adp c ADP C10H12N5O10P2 [cytosol] + h c H+ [cytosol] + icolipacy_p_Inner core oligosaccharide lipid A (Synechococcus elongatus 7942) [periplasm]
   Genes: WP_004090317 or WP_004089264

265. atp c+h2o c+gly e→adp c+gly c+h c+pi c
   gly e Glycine [extracellular space] + atp c ATP C10H12N5O13P3 [cytosol] + h2o c H2O H2O [cytosol] → pi c Phosphate [cytosol] + adp c ADP C10H12N5O10P2 [cytosol] + h c H+ [cytosol] + gly c Glycine [cytosol]

Subsystem: Transport